One subsystem of SRR9205939.asm1 (Gibbons-Lab/2021_microbiome_course_data), a genome-scale metabolic model of an organism or community that the file does not name: 14 reactions and 16 genes.
The model file names no subsystems; reactions are grouped by the subsystem or pathway that their identifiers have in BiGG, VMH, KEGG or MetaCyc, so a group may be only a fragment of its pathway.

- (S)-2-Hydroxyglutarate + NAD+ ⇌ 2-Oxoglutarate + H+ + NADH in the cytosol. (S)-alpha-hydroxyglutarate dehydrogenase (EC 1.1.1.272, 1.1.1.399), encoded by k141_96_127.
- NADP+ + D-Serine ⇌ 2-Aminomalonate semialdehyde + H+ + NADPH in the cytosol. D-serine dehydrogenase, encoded by k141_6_95.
- NADP+ + L-Serine ⇌ 2-Aminomalonate semialdehyde + H+ + NADPH in the cytosol. L-serine dehydrogenase (EC 1.1.1.276), encoded by k141_6_95.
- ATP + (R)-Glycerate → D-Glycerate 2-phosphate + ADP + H+ in the cytosol. Glycerate kinase (EC 2.7.1.165, 2.7.1.31), encoded by k141_33_141.
- L-Aspartate 4-semialdehyde + H+ + NADH → L-Homoserine + NAD+ in the cytosol. Homoserine dehydrogenase  NADH   irreversible (EC 1.1.1.3), encoded by k141_28_39.
- 3-Phospho-D-glycerate + NAD+ → 3-Phosphohydroxypyruvate + H+ + NADH in the cytosol. Phosphoglycerate dehydrogenase (EC 1.1.1.95), encoded by k141_12_50 or k141_38_42 or k141_81_64 or k141_96_127.
- 3-Phosphohydroxypyruvate + L-Glutamate → 2-Oxoglutarate + O-Phospho-L-serine in the cytosol. Phosphoserine transaminase (EC 2.6.1.52), encoded by k141_12_51.
- H2O + O-Phospho-L-serine → Phosphate + L-Serine in the cytosol. Phosphoserine phosphatase (L-serine) (EC 3.1.3.3), encoded by k141_90_2.
- L-Serine + 5,6,7,8-Tetrahydrofolate ⇌ Glycine + H2O + 5,10-Methylenetetrahydrofolate in the cytosol. Glycine hydroxymethyltransferase, reversible (EC 2.1.2.1), encoded by k141_12_7.
- Acetyl-CoA + Glycine ⇌ L-2-Amino-3-oxobutanoate + CoA in the cytosol. Glycine C-acetyltransferase (EC 2.3.1.29, 2.3.1.37), encoded by k141_68_85.
- L-Serine → Ammonium + Pyruvate in the cytosol. L-serine deaminase (EC 4.3.1.15, 4.3.1.17, 4.3.1.19), encoded by k141_34_19 or k141_80_149.
- H2O + O-Phospho-L-serine → Phosphate + L-Serine in the periplasm. Phospho-L-serine phosphatase (periplasmic) (EC 3.1.3.3), encoded by k141_56_73.
- D-Serine → Ammonium + Pyruvate in the cytosol. D-serine deaminase (EC 4.3.1.18), encoded by k141_80_149.
- NAD+ + L-Threonine → L-2-Amino-3-oxobutanoate + H+ + NADH in the cytosol. L-threonine dehydrogenase (EC 1.1.1.103), encoded by k141_68_84 or k141_96_86.

Subsystem: Glycine and Serine Metabolism